2702.512 (emmamglass/bacterialvaginosis_interactions): genome-scale metabolic model of Gardnerella vaginalis
File 2702.512.sbml in the GitHub repository emmamglass/bacterialvaginosis_interactions.

The model has 747 reactions, 787 metabolites and 366 genes. Metabolites by compartment: cytosol 680, extracellular 107.
The model file names no subsystems; reactions are grouped by the subsystem or pathway that their identifiers have in BiGG, VMH, KEGG or MetaCyc, so a group may be only a fragment of its pathway.

Subsystems (reactions, genes):
- Exchange and demand reactions: 108, 0
- Reactions with no subsystem: 88, 38
- Purine metabolism: 63, 52
- Transport: 61, 0
- Fatty acid biosynthesis: 34, 6
- Pyrimidine metabolism: 34, 33
- Cysteine and methionine metabolism: 18, 17
- Phenylalanine, tyrosine and tryptophan biosynthesis: 16, 14
- Glycolysis / Gluconeogenesis: 15, 21
- One carbon pool by folate: 14, 9
- Pentose phosphate pathway: 13, 17
- Arginine and proline metabolism: 13, 11
- Nicotinate and nicotinamide metabolism: 12, 11
- Glycine, serine and threonine metabolism: 11, 12
- Folate biosynthesis: 11, 8
- Alanine, aspartate and glutamate metabolism: 11, 15
- Starch and sucrose metabolism: 9, 14
- Pantothenate and CoA biosynthesis: 9, 6
- Terpenoid backbone biosynthesis: 9, 7
- Glycerophospholipid metabolism: 8, 7
- Porphyrin and chlorophyll metabolism: 8, 9
- Amino sugar and nucleotide sugar metabolism: 8, 6
- Peptidoglycan biosynthesis: 8, 6
- Thiamine metabolism: 7, 5
- Drug metabolism - other enzymes: 6, 5
- Phenylalanine metabolism: 6, 10
- Fructose and mannose metabolism: 5, 5
- Tyrosine metabolism: 5, 4
- Sphingolipid metabolism: 5, 2
- Galactose metabolism: 4, 6
- Lysine biosynthesis: 4, 7
- Selenocompound metabolism: 4, 11
- Riboflavin metabolism: 4, 3
- Valine, leucine and isoleucine degradation: 4, 3
- Pyruvate metabolism: 4, 4
- Glycerolipid metabolism: 4, 6
- Propanoate metabolism: 4, 4
- Vitamin B6 metabolism: 3, 2
- Valine, leucine and isoleucine biosynthesis: 3, 3
- Streptomycin biosynthesis: 3, 3
- Nitrogen metabolism: 3, 6
- Methane metabolism: 3, 3
- Carbon fixation in photosynthetic organisms: 3, 4
- Taurine and hypotaurine metabolism: 3, 2
- Cyanoamino acid metabolism: 3, 2
- D-Glutamine and D-glutamate metabolism: 3, 3
- Citrate cycle (TCA cycle): 3, 4
- Glyoxylate and dicarboxylate metabolism: 2, 3
- molybdenum cofactor biosynthesis: 2, 3
- Tryptophan metabolism: 2, 3
- Aminoacyl-tRNA biosynthesis: 2, 4
- D-Alanine metabolism: 2, 4
- Inositol phosphate metabolism: 2, 1
- Chloroalkane and chloroalkene degradation: 2, 3
- Biotin metabolism: 2, 2
- Butanoate metabolism: 2, 2
- Fatty Acid Degradation: 2, 2
- Naphthalene degradation: 2, 1
- Ubiquinone and other terpenoid-quinone biosynthesis: 2, 3
- Glutathione metabolism: 2, 1
- pyoverdine I biosynthesis: 2, 0
- fructoselysine and psicoselysine degradation: 2, 0
- archaetidylserine and archaetidylethanolamine biosynthesis: 2, 0
- Carotenoid biosynthesis: 2, 0
- hypotaurine degradation: 2, 0
- glycogen degradation I: 2, 0
- Ascorbate and aldarate metabolism: 1, 4
- Limonene and pinene degradation: 1, 1
- Caprolactam degradation: 1, 1
- glycerol degradation V: 1, 1
- N-Glycan biosynthesis: 1, 2
- Glycosphingolipid biosynthesis - ganglio series: 1, 1
- Chlorocyclohexane and chlorobenzene degradation: 1, 1
- Butirosin and neomycin biosynthesis: 1, 1
- Styrene degradation: 1, 2
- Aminobenzoate degradation: 1, 2
- Pentose and glucuronate interconversions: 1, 1
- Sulfur metabolism: 1, 1
- Biosynthesis of ansamycins: 1, 2
- Fatty acid elongation: 1, 1
- superpathway of seleno-compound metabolism: 1, 2
- Phenylpropanoid biosynthesis: 1, 2
- Synthesis and degradation of ketone bodies: 1, 1
- enterobacterial common antigen biosynthesis: 1, 1
- Histidine metabolism: 1, 1
- Steroid hormone biosynthesis: 1, 1
- cyanate degradation: 1, 1
- lactose degradation II: 1, 1
- ribose phosphorylation: 1, 1
- poly(ribitol phosphate) wall teichoic acid biosynthesis I (B. subtilis): 1, 0
- assimilatory sulfate reduction II: 1, 0
- superpathway of phospholipid biosynthesis I (bacteria): 1, 0
- superpathway of ergosterol biosynthesis I: 1, 0
- indole-3-acetate degradation: 1, 0
- L-methionine biosynthesis IV (archaea): 1, 0
- L-proline biosynthesis II (from arginine): 1, 0
- iron reduction and absorption: 1, 0
- hydrogen production I: 1, 0

Biomass reaction Biomass Reaction: 0.4 Protein biosynthesis + 0.15 RNA transcription + 0.05 DNA replication + 0.05 Lipid + 0.2 Cell Wall polymer + 0.2 Cofactor Pool + 20 H2O + 20 ATP => Biomass + 20 ADP + 20 Phosphate